One subsystem of Roseibacterium-elongatum (paromita98/RECONSTRUCTION-OF-GENOME-SCALE-METABOLIC-MODEL), a genome-scale metabolic model of Roseicyclus elongatus: 6 reactions.

- D-Mucic acid → H2O + 5-Dehydro-4-deoxy-D-glucarate in the cytosol. galactarate hydro-lyase (5-dehydro-4-deoxy-D-glucarate-forming) (EC 4.2.1.42), no gene assigned.
- 5-Dehydro-4-deoxy-D-glucarate ⇌ Pyruvate + Tartronate semialdehyde in the cytosol. 5-Dehydro-4-deoxy-D-glucarate tartronate-semialdehyde-lyase (EC 4.1.2.20), no gene assigned.
- Pyruvate + Tartronate semialdehyde ⇌ 2-Dehydro-3-deoxy-D-glucarate in the cytosol. rxn02346 (EC 4.1.2.20), no gene assigned.
- H+ + Tartronate semialdehyde + NADH → NAD + Glycerate in the cytosol. (R)-Glycerate:NAD+ oxidoreductase (EC 1.1.1.60), no gene assigned.
- ATP + Glycerate → H+ + ADP + 2-Phospho-D-glycerate in the cytosol. ATP:(R)-glycerate 2-phosphotransferase (EC 2.7.1.165), no gene assigned.
- H+ + Tartronate semialdehyde + NADPH → NADP + Glycerate in the cytosol. (R)-Glycerate:NADP+ oxidoreductase (EC 1.1.1.60), no gene assigned.

Subsystem: D-galactarate degradation I